AGORA2 Haemophilus influenzae PittEE: Lipopolysaccharide biosynthesis
Organism: Haemophilus influenzae PittEE
30 reactions and 18 genes.
Reactions are grouped by the subsystem they have in other AGORA2 strains.

1. 3-deoxy-D-manno-octulosonic-acid 8-phosphate synthease, reversible, EC 2.5.1.55
   D-Arabinose 5-phosphate + H2O + Phosphoenolpyruvate <-> 3-Deoxy-D-manno-octulosonate 8-phosphate + phosphate  (cytoplasm)
   Genes: Haemophilus_influenzae_PittEE__.RAST.CDS.1083
   MetaNetX MNXR3176

2. 3-deoxy-manno-octulosonate-8-phosphatase, EC 3.1.3.45
   H2O + 3-Deoxy-D-manno-octulosonate 8-phosphate -> 3-Deoxy-D-manno-2-octulosonate + phosphate  (cytoplasm)
   Genes: Haemophilus_influenzae_PittEE__.RAST.CDS.737
   MetaNetX MNXR3175

3. 3-deoxy-manno-octulosonate cytidylyltransferase, EC 2.7.7.38
   CTP + 3-Deoxy-D-manno-2-octulosonate -> CMP-3-deoxy-D-manno-octulosonate + Diphosphate  (cytoplasm)
   Genes: Haemophilus_influenzae_PittEE__.RAST.CDS.607
   MetaNetX MNXR69298

4. 3-deoxy-D-manno-octulosonic acid transferase, EC 2.4.99.13
   CMP-3-deoxy-D-manno-octulosonate + KDO-lipid IV(A) <-> CMP + H+ + KDO(2)-lipid IV(A)  (cytoplasm)
   MetaNetX MNXR3620

5. Endotoxin Synthesis (lauroyl transferase), EC 2.3.1.-
   Dodecanoyl-ACP (n-C12:0ACP) + KDO(2)-lipid IV(A) -> acyl carrier protein + KDO(2)-lipid IV(A) with laurate  (cytoplasm)
   Genes: Haemophilus_influenzae_PittEE__.RAST.CDS.1051 or Haemophilus_influenzae_PittEE__.RAST.CDS.452 or Haemophilus_influenzae_PittEE__.RAST.CDS.1052
   MetaNetX MNXR37169

6. Endotoxin Synthesis (myristoyl transferase), EC 2.3.1.-
   KDO(2)-lipid IV(A) with laurate + Myristoyl-ACP (n-C14:0ACP) -> acyl carrier protein + KDO(2)-lipid (A)  (cytoplasm)
   MetaNetX MNXR26675

7. heptosyltransferase I (LPS core synthesis), EC 2.4.1.-
   ADP-L-glycero-D-manno-heptose + KDO(2)-lipid (A) -> ADP + H+ + heptosyl-kdo2-lipidA  (cytoplasm)
   MetaNetX MNXR2941

8. heptosyltransferase II (LPS core synthesis), EC 2.4.1.-
   ADP-L-glycero-D-manno-heptose + heptosyl-kdo2-lipidA -> ADP + H+ + heptosyl-heptosyl-kdo2-lipidA  (cytoplasm)
   Genes: Haemophilus_influenzae_PittEE__.RAST.CDS.353 or Haemophilus_influenzae_PittEE__.RAST.CDS.352 or Haemophilus_influenzae_PittEE__.RAST.CDS.1319 or Haemophilus_influenzae_PittEE__.RAST.CDS.75 or Haemophilus_influenzae_PittEE__.RAST.CDS.74
   MetaNetX MNXR2942

9. LPS heptose kinase I (LPS core synthesis), EC 2.7.1.166
   ATP + heptosyl-heptosyl-kdo2-lipidA -> ADP + H+ + phospho-heptosyl-heptosyl-kdo2-lipidA  (cytoplasm)
   MetaNetX MNXR69227

10. heptosyltransferase III (LPS core synthesis), EC 2.4.1.-
   ADP-L-glycero-D-manno-heptose + phospho-heptosyl-heptosyl-kdo2-lipidA -> ADP + H+ + heptosyl-phospho-heptosyl-heptosyl-kdo2-lipidA  (cytoplasm)
   MetaNetX MNXR83108

11. LPS heptose kinase II (LPS core synthesis), EC 2.7.1.167
   ATP + heptosyl-phospho-heptosyl-heptosyl-kdo2-lipidA -> ADP + H+ + phospho-heptosyl-phospho-heptosyl-heptosyl-kdo2-lipidA  (cytoplasm)
   MetaNetX MNXR69228

12. 3-deoxy-D-manno-octulosonic acid transferase III (LPS core biosynthesis), EC 2.4.99.12
   CMP-3-deoxy-D-manno-octulosonate + phospho-heptosyl-phospho-heptosyl-heptosyl-kdo2-lipidA -> CMP + H+ + kdo-phospho-heptosyl-phospho-heptosyl-heptosyl-kdo2-lipidA  (cytoplasm)
   MetaNetX MNXR69478

13. rhamnosyltransferase I (LPS core biosynthesis), EC 2.4.1.-
   dTDP-L-rhamnose + kdo-phospho-heptosyl-phospho-heptosyl-heptosyl-kdo2-lipidA -> dTDP + H+ + inner core oligosaccharide lipid A (E coli)  (cytoplasm)
   MetaNetX MNXR94267

14. glucosyltransferase I (LPS core synthesis), EC 2.4.1.-
   inner core oligosaccharide lipid A (E coli) + UDPglucose -> glucosyl-inner core oligosaccharide lipid A + H+ + UDP  (cytoplasm)
   MetaNetX MNXR94192

15. galactosyltransferase I (LPS core synthesis), EC 2.4.1.-
   glucosyl-inner core oligosaccharide lipid A + UDPglucose -> galactosyl-glucosyl-inner core oligosaccharide lipid A + H+ + UDP  (cytoplasm)
   MetaNetX MNXR69104

16. glucosyltransferase II (LPS core synthesis), EC 2.4.1.-
   galactosyl-glucosyl-inner core oligosaccharide lipid A + UDPglucose -> glucosyl-galactosyl-glucosyl-inner core oligosaccharide lipid A + H+ + UDP  (cytoplasm)
   MetaNetX MNXR69158

17. glucosyltransferase III (LPS core synthesis), EC 2.4.1.-
   glucosyl-galactosyl-glucosyl-inner core oligosaccharide lipid A + UDPglucose -> glucosyl-glucosyl-galactosyl-glucosyl-inner core oligosaccharide lipid A + H+ + UDP  (cytoplasm)
   MetaNetX MNXR69159

18. heptosyltransferase IV (LPS core synthesis), EC 2.4.1.56
   ADP-L-glycero-D-manno-heptose + glucosyl-glucosyl-galactosyl-glucosyl-inner core oligosaccharide lipid A -> ADP + core oligosaccharide lipid A + H+  (cytoplasm)
   MetaNetX MNXR83109

19. 3-deoxy-D-manno-octulosonic acid transferase, EC 2.4.99.12
   CMP-3-deoxy-D-manno-octulosonate + 2,3,23-Tetrakis(beta-hydroxymyristoyl)-D-glucosaminyl-1,6-beta-D-glucosamine 1,4-bisphosphate -> CMP + H+ + KDO-lipid IV(A)  (cytoplasm)
   MetaNetX MNXR3619

20. sedoheptulose 7-phosphate isomerase (reversible), EC 5.3.1.-
   Sedoheptulose 7-phosphate <-> D-Glycero-D-manno-heptose 7-phosphate  (cytoplasm)
   MetaNetX MNXR19002

21. D-glycero-D-manno-heptose 7-phosphate kinase, EC 2.7.1.167, 2.7.7.70
   ATP + D-Glycero-D-manno-heptose 7-phosphate -> ADP + D-Glycero-D-manno-heptose 1,7-bisphosphate + H+  (cytoplasm)
   MetaNetX MNXR58824

22. D-glycero-D-manno-heptose 1,7-bisphosphate phosphatase, EC 3.1.3.82, 3.1.3.83
   D-Glycero-D-manno-heptose 1,7-bisphosphate + H2O -> D-Glycero-D-manno-heptose 1-phosphate + phosphate  (cytoplasm)
   Genes: Haemophilus_influenzae_PittEE__.RAST.CDS.421
   MetaNetX MNXR2786

23. D-glycero-D-manno-hepose 1-phosphate adenyltransferase, EC 2.7.1.167, 2.7.7.70
   ATP + D-Glycero-D-manno-heptose 1-phosphate + H+ -> ADP-D-glycero-D-manno-heptose + Diphosphate  (cytoplasm)
   MetaNetX MNXR74523

24. ADP-D-glycero-D-manno-heptose epimerase, EC 5.1.3.20
   ADP-D-glycero-D-manno-heptose -> ADP-L-glycero-D-manno-heptose  (cytoplasm)
   Genes: Haemophilus_influenzae_PittEE__.RAST.CDS.1308
   MetaNetX MNXR74422

25. dTDP-4-dehydrorhamnose reductase, reversible, EC 1.1.1.133
   dTDP-4-dehydro-6-deoxy-L-mannose(2-) + H+ + NADPH <-> dTDP-L-rhamnose + NADP+  (cytoplasm)
   MetaNetX MNXR69950

26. UDP-3-O-acetylglucosamine deacetylase, EC 3.5.1.108
   H2O + UDP-3-O-(3-hydroxytetradecanoyl)-N-acetylglucosamine -> Acetate + UDP-3-O-(3-hydroxytetradecanoyl)-D-glucosamine  (cytoplasm)
   Genes: Haemophilus_influenzae_PittEE__.RAST.CDS.1277
   MetaNetX MNXR56025

27. UDP-3-O-(3-hydroxymyristoyl)glucosamine acyltransferase, EC 2.3.1.191
   (R)-3-Hydroxytetradecanoyl-[acyl-carrier protein] + UDP-3-O-(3-hydroxytetradecanoyl)-D-glucosamine -> acyl carrier protein + H+ + UDP-2,3-bis(3-hydroxytetradecanoyl)glucosamine  (cytoplasm)
   Genes: Haemophilus_influenzae_PittEE__.RAST.CDS.1501
   MetaNetX MNXR38093

28. Lipid A disaccaride synthase, EC 2.4.1.182
   2,3-Bis(3-hydroxytetradecanoyl)-beta-D-glucosaminyl 1-phosphate + UDP-2,3-bis(3-hydroxytetradecanoyl)glucosamine -> H+ + Lipid A Disaccharide + UDP  (cytoplasm)
   Genes: Haemophilus_influenzae_PittEE__.RAST.CDS.1367
   MetaNetX MNXR55674

29. Tetraacyldisaccharide 4kinase, EC 2.7.1.130
   ATP + Lipid A Disaccharide -> ADP + H+ + 2,3,23-Tetrakis(beta-hydroxymyristoyl)-D-glucosaminyl-1,6-beta-D-glucosamine 1,4-bisphosphate  (cytoplasm)
   Genes: Haemophilus_influenzae_PittEE__.RAST.CDS.606
   MetaNetX MNXR5010

30. UDP-sugar hydrolase, EC 3.6.1.45
   H2O + UDP-2,3-bis(3-hydroxytetradecanoyl)glucosamine -> 2 H+ + 2,3-Bis(3-hydroxytetradecanoyl)-beta-D-glucosaminyl 1-phosphate + UMP  (cytoplasm)
   Genes: Haemophilus_influenzae_PittEE__.RAST.CDS.1705
   MetaNetX MNXR5314

Genes: Haemophilus_influenzae_PittEE__.RAST.CDS.1308, Haemophilus_influenzae_PittEE__.RAST.CDS.1051, Haemophilus_influenzae_PittEE__.RAST.CDS.452, Haemophilus_influenzae_PittEE__.RAST.CDS.1052, Haemophilus_influenzae_PittEE__.RAST.CDS.421, Haemophilus_influenzae_PittEE__.RAST.CDS.353, Haemophilus_influenzae_PittEE__.RAST.CDS.352, Haemophilus_influenzae_PittEE__.RAST.CDS.1319, Haemophilus_influenzae_PittEE__.RAST.CDS.75, Haemophilus_influenzae_PittEE__.RAST.CDS.74, Haemophilus_influenzae_PittEE__.RAST.CDS.607, Haemophilus_influenzae_PittEE__.RAST.CDS.737, Haemophilus_influenzae_PittEE__.RAST.CDS.1083, Haemophilus_influenzae_PittEE__.RAST.CDS.1367, Haemophilus_influenzae_PittEE__.RAST.CDS.606, Haemophilus_influenzae_PittEE__.RAST.CDS.1501, Haemophilus_influenzae_PittEE__.RAST.CDS.1277, Haemophilus_influenzae_PittEE__.RAST.CDS.1705